KBase model GCF_000009865.1: Valine, leucine and isoleucine biosynthesis
Organism: Staphylococcus haemolyticus JCSC1435
8 reactions and 6 genes.
The model file names no subsystems; reactions are grouped by the subsystem or pathway that their identifiers have in BiGG, VMH, KEGG or MetaCyc, so a group may be only a fragment of its pathway.

reaction | equation | compartment | EC | gene rule | PMID
acetyl-CoA:3-methyl-2-oxobutanoate C-acetyltransferase (thioester-hydrolysing, carboxymethyl-forming) | H2O + Acetyl-CoA + 3-Methyl-2-oxobutanoate → CoA + H+ + 2-Isopropylmalate | cytosol | 2.3.3.13, 4.1.3.12 | SH_RS04640 | -
2-Isopropylmalate hydro-lyase | 2-Isopropylmalate ⇌ H2O + 2-Isopropylmaleate | cytosol | 4.2.1.33 | SH_RS04625 or SH_RS04630 or (SH_RS04625 and SH_RS04630) | -
3-Isopropylmalate hydro-lyase | 3-Isopropylmalate ⇌ H2O + 2-Isopropylmaleate | cytosol | 4.2.1.33 | SH_RS04625 or SH_RS04630 or (SH_RS04625 and SH_RS04630) | -
(S)-2-Aceto-2-hydroxybutanoate:NADP+ oxidoreductase (isomerizing) | 2-Aceto-2-hydroxybutanoate ⇌ (R)-3-Hydroxy-3-methyl-2-oxopentanoate | cytosol | 1.1.1.86, 5.4.99.3 | SH_RS04645 | -
(R)-2,3-Dihydroxy-3-methylpentanoate:NADP+ oxidoreductase (isomerizing) | NADP + 2,3-Dihydroxy-3-methylvalerate ⇌ NADPH + H+ + (R)-3-Hydroxy-3-methyl-2-oxopentanoate | cytosol | 1.1.1.86 | SH_RS04645 | -
3-Isopropylmalate:NAD+ oxidoreductase | NAD + 3-Isopropylmalate ⇌ NADH + H+ + 2-isopropyl-3-oxosuccinate | cytosol | 1.1.1.85 | SH_RS04635 | -
(R)-2,3-Dihydroxy-3-methylpentanoate hydro-lyase | 2,3-Dihydroxy-3-methylvalerate → H2O + 3MOP | cytosol | 4.2.1.9 | SH_RS04660 | -
(R)-2,3-Dihydroxy-3-methylbutanoate:NADP+ oxidoreductase (isomerizing) | NADP + 2,3-Dihydroxy-isovalerate ⇌ NADPH + H+ + 2-Oxo-3-hydroxyisovalerate | cytosol | 1.1.1.86 | SH_RS04645 | -

Genes: SH_RS04640, SH_RS04645, SH_RS04625, SH_RS04630, SH_RS04635, SH_RS04660